Porphyrin and chlorophyll metabolism in an organism or community that the file does not name
Subsystem of bin90.mdl (vicru93/Community-scale-metabolic-modelling-in-AD), a genome-scale metabolic model of an organism or community that the file does not name. It holds 16 reactions and 2 genes.
The model file names no subsystems; reactions are grouped by the subsystem or pathway that their identifiers have in BiGG, VMH, KEGG or MetaCyc, so a group may be only a fragment of its pathway.

1. ATP:cob(I)yrinic acid-a,c-diamide Cobeta-adenosyltransferase (rxn03535_c0), EC 2.5.1.17
   ATP + H+ + Cob(I)yrinate diamide -> Triphosphate + Adenosyl cobyrinate diamide  (cytosol)
   Genes: bin90.fa_assembly.RAST.CDS.658 and bin90.fa_assembly.RAST.CDS.658_mRNA
   Rhea 11531; KEGG R05220; MetaNetX MNXR109401, MNXR134526

2. [c0] (rxn42230_c0), EC 2.5.1.17
   2 ATP + Reduced-Flavoproteins + 2 Cbi(II) <-> 3 H+ + 2 Triphosphate + 2 Adenosyl cobinamide + Oxidized-Flavoproteins  (cytosol)
   Genes: bin90.fa_assembly.RAST.CDS.658 and bin90.fa_assembly.RAST.CDS.658_mRNA
   Rhea 14726; MetaNetX MNXR96465

3. ATP:cob(I)alamin Co-beta-adenosyltransferase (rxn01084_c0), EC 2.5.1.17
   ATP + Cbl <-> Calomide + Triphosphate  (cytosol)
   Genes: bin90.fa_assembly.RAST.CDS.658 and bin90.fa_assembly.RAST.CDS.658_mRNA
   Rhea 28674; KEGG R01492; MetaNetX MNXR126347, MNXR141889

4. rxn04413 (rxn04413_c0), EC 2.7.1.156
   GTP + Adenosyl cobinamide -> GDP + H+ + Adenosyl cobinamide phosphate  (cytosol)
   Rhea 15766, 15768; KEGG R06558; MetaNetX MNXR110348

5. Adenosyl cobinamide phosphate guanyltransferase (rxn03537_c0), EC 2.7.7.62
   Adenosyl cobinamide phosphate + GTP -> Adenosylcobinamide-GDP + PPi + H+  (cytosol)
   Rhea 22715; KEGG R05222; MetaNetX MNXR95216

6. Adenosylcobalamin 5'-phosphate synthase (rxn03538_c0), EC 2.7.8.26
   alpha-Ribazole + Adenosylcobinamide-GDP -> H+ + GMP + Calomide  (cytosol)
   Rhea 16052; KEGG R05223; MetaNetX MNXR125857

7. ATP:cobinamide Cobeta-adenosyltransferase (rxn05029_c0), EC 2.5.1.17
   ATP + H+ + Cobinamide -> Triphosphate + Adenosyl cobinamide  (cytosol)
   Genes: bin90.fa_assembly.RAST.CDS.658 and bin90.fa_assembly.RAST.CDS.658_mRNA
   Rhea 14728; KEGG R07268; MetaNetX MNXR134792, MNXR110951

8. 5-aminolevulinate hydro-lyase (adding 5-aminolevulinate and cyclizing; porphobilinogen-forming) (rxn00029_c0), EC 4.2.1.24
   2 5-Aminolevulinate -> 2 H2O + H+ + Porphobilinogen  (cytosol)
   Rhea 24067; KEGG R00036; MetaNetX MNXR103095

9. porphobilinogen:(4-[2-carboxyethyl]-3-[carboxymethyl]pyrrol-2-yl)methyltransferase (hydrolysing) (rxn00060_c0), EC 2.5.1.61, 4.3.1.8
   4 Porphobilinogen + H2O -> Hydroxymethylbilane + 4 NH3  (cytosol)
   Rhea 13188, 13186; KEGG R00084; MetaNetX MNXR100658

10. Hydroxymethylbilane hydro-lyase(cyclizing) (rxn02264_c0), EC 4.2.1.75
   Hydroxymethylbilane -> UroporphyrinogenIII + H2O  (cytosol)
   Rhea 18968; KEGG R03165; MetaNetX MNXR105139

11. S-Adenosyl-L-methionine:uroporphyrin-III C-methyltransferase (rxn02287_c0), EC 2.1.1.107
   2 S-Adenosyl-L-methionine + UroporphyrinogenIII -> 2 S-Adenosyl-homocysteine + H+ + Precorrin 2  (cytosol)
   Rhea 32462, 19090; KEGG R03194; MetaNetX MNXR105137

12. Uroporphyrinogen-III carboxy-lyase (rxn02288_c0), EC 4.1.1.37
   4 H+ + UroporphyrinogenIII -> 4 CO2 + CoproporphyrinogenIII  (cytosol)
   Rhea 19868, 19866; KEGG R03197; MetaNetX MNXR105140

13. coproporphyrinogen-III:S-adenosyl-L-methionine oxidoreductase(decarboxylating) (rxn04704_c0), EC 1.3.98.3, 1.3.99.22
   CoproporphyrinogenIII + 2 S-Adenosyl-L-methionine -> 2 CO2 + 2 L-Methionine + ProtoporphyrinogenIX + 2 5'-Deoxyadenosine  (cytosol)
   Rhea 15426, 15428; KEGG R06895; MetaNetX MNXR96881

14. Nicotinate-nucleotide:dimethylbenzimidazole phospho-D-ribosyltransferase (rxn02897_c0), EC 2.4.2.21
   Nicotinate ribonucleotide + Dimethylbenzimidazole -> H+ + Niacin + alpha-Ribazole 5'-phosphate  (cytosol)
   Rhea 11197, 11199; KEGG R04148; MetaNetX MNXR139254, MNXR101979

15. alpha-ribazole 5-phosphate phosphatase (rxn03150_c0), EC 3.1.3.73
   alpha-Ribazole 5'-phosphate + H2O -> alpha-Ribazole + Phosphate  (cytosol)
   Rhea 30370, 24459; KEGG R04594; MetaNetX MNXR104116

16. protoheme ferro-lyase (protoporphyrin-forming) (rxn00224_c0), EC 4.99.1.1
   Protoporphyrin + Fe2+ -> Heme + 2 H+  (cytosol)
   Rhea 22587, 22586; KEGG R00310; MetaNetX MNXR138966, MNXR99471